One subsystem of Model Exported from COBRA Toolbox (hongzhonglu/yeast_GEM_multi_omics_analysis), a genome-scale metabolic model of Saccharomyces cerevisiae S288C: 8 reactions and 9 genes.

- D-mannose 1-phosphate + GTP + H+ => diphosphate + GDP-alpha-D-mannose in the cytoplasm. mannose-1-phosphate guanylyltransferase, encoded by PSA1.
- D-mannose 1-phosphate <=> D-mannose 6-phosphate in the cytoplasm. phosphomannomutase, encoded by SEC53.
- D-mannose 6-phosphate <=> D-fructose 6-phosphate in the cytoplasm. mannose-6-phosphate isomerase, encoded by PMI40. alternative MetaNetX ID MNXR124423 (PR #220)
- ATP + D-fructose 6-phosphate => ADP + beta-D-fructose 2,6-bisphosphate + H+ in the cytoplasm. 6-phosphofructo-2-kinase, encoded by PFK26 or PFK27.
- beta-D-fructose 2,6-bisphosphate + H2O => D-fructose 6-phosphate + phosphate in the cytoplasm. fructose-2,6-bisphosphate 2-phosphatase, encoded by YLR345W or FBP26.
- ATP + D-fructose 1-phosphate => ADP + D-fructose 1,6-bisphosphate + H+ in the cytoplasm. fructose-1-phosphate kinase, no gene assigned.
- ATP + beta-D-Fructose 6-phosphate => ADP + beta-D-fructose 2,6-bisphosphate + H+ in the cytoplasm. ATP:D-fructose-6-phosphate 2-phosphotransferase, encoded by YLR345W. added after new annotation (PR #142)
- ATP + D-glyceraldehyde => ADP + glyceraldehyde 3-phosphate + H+ in the cytoplasm. D-glyceraldehyde kinase, encoded by DAK1 or DAK2. New rxns from databases curation (PR #304)

Subsystem: Fructose and mannose metabolism